O-Antigen nucleotide sugar biosynthesis - Candidatus Nitrosopumilus sp. SW
KEGG pathway niw00541
Organism: Candidatus Nitrosopumilus sp. SW (Prokaryotes > Archaea > Nitrososphaerota > Nitrosopumilus)
Genes are placed on KEGG's reference pathway by orthology. The organism may not use every step.
Class: Metabolism > Glycan biosynthesis and metabolism

dTDP-L-Rha biosynthesis, Glc-1P => dTDP-L-Rha (module M00793, complete in this genome):
(1) D-Glucose 1-phosphate => dTDP-glucose. dTTP + D-Glucose 1-phosphate <=> Diphosphate + dTDP-glucose (R02328, EC 2.7.7.24). Catalysed by glucose-1-phosphate thymidylyltransferase: Nisw_04280.
(2) dTDP-glucose => dTDP-4-oxo-6-deoxy-D-glucose. dTDP-glucose <=> dTDP-4-oxo-6-deoxy-D-glucose + H2O (R06513, EC 4.2.1.46). Catalysed by dTDP-glucose 4,6-dehydratase: rfbB (Nisw_04275).
(3) dTDP-4-oxo-6-deoxy-D-glucose <=> dTDP-4-dehydro-beta-L-rhamnose (R06514, EC 5.1.3.13). Catalysed by dTDP-4-dehydrorhamnose 3,5-epimerase: rfbC (Nisw_04175).
(4) dTDP-4-dehydro-beta-L-rhamnose => dTDP-L-rhamnose. dTDP-L-rhamnose + NADP+ <=> dTDP-4-dehydro-beta-L-rhamnose + NADPH + H+ (R02777, EC 1.1.1.133). Catalysed by dTDP-4-dehydrorhamnose reductase: Nisw_04165, Nisw_04265.

CDP-Abe biosynthesis, Glc-1P => CDP-Abe (module M01030, partly present):
(1) D-Glucose 1-phosphate <=> CDP-glucose. CTP + D-Glucose 1-phosphate <=> Diphosphate + CDP-glucose (R00956, EC 2.7.7.33). Catalysed by glucose-1-phosphate cytidylyltransferase: rfbF (Nisw_04190).
(2) CDP-glucose => CDP-4-dehydro-6-deoxy-D-glucose. CDP-glucose <=> CDP-4-dehydro-6-deoxy-D-glucose + H2O (R02426, EC 4.2.1.45). Catalysed by CDP-glucose 4,6-dehydratase: rfbG (Nisw_04185).
(3) CDP-4-dehydro-6-deoxy-D-glucose => CDP-4-dehydro-3,6-dideoxy-D-glucose. Reaction R03391 or R03392. No gene is listed for this step.
(4) CDP-4-dehydro-3,6-dideoxy-D-glucose => CDP-abequose. Reaction R08711. No gene is listed for this step.

Further reactions:
- GDP-mannose => GDP-4-dehydro-6-deoxy-D-mannose. GDP-mannose <=> GDP-4-dehydro-6-deoxy-D-mannose + H2O (R00888, EC 4.2.1.47). Catalysed by GDPmannose 4,6-dehydratase: Nisw_04205.
- D-Mannose 1-phosphate <=> GDP-mannose. GTP + D-Mannose 1-phosphate <=> Diphosphate + GDP-mannose (R00885, EC 2.7.7.13). Catalysed by mannose-1-phosphate guanylyltransferase: Nisw_02170, Nisw_02695.

Modules complete in this genome:
- dTDP-L-Rha biosynthesis, Glc-1P => dTDP-L-Rha (M00793)
